One subsystem of AGORA2 Salmonella enterica subsp enterica serovar Montevideo str 366867, a genome-scale metabolic model of Salmonella enterica subsp enterica serovar Montevideo str 366867, version 2.01: 4 reactions and 7 genes.

1. Diphosphomevalonate Decarboxylase, Cytosol
   (R)-5-Diphosphomevalonate + ATP => ADP + Carbon dioxide + Isopentenyl diphosphate + hydrogenphosphate  (cytosol)
   Genes: WP_000137620.1
   MetaNetX MNXR68753

2. Isopentenyl-Diphosphate D-Isomerase, EC 5.3.3.2
   Isopentenyl diphosphate <=> Dimethylallyl diphosphate  (cytosol)
   Genes: SEEM867_RS07575 or WP_000133996.1
   Rhea 23287; KEGG R01123; MetaNetX MNXR100796

3. (2E,6E)-farnesyl-diphosphate diphosphate-lyase(alpha-farnesene-forming)
   Farnesyl diphosphate <=> alpha-Farnesene + Diphosphate  (cytosol)
   Genes: WP_000918457.1 or SEEM867_RS03170

4. Mevalonate Kinase (ATP) Cytosol
   ATP + (R)-mevalonate => (R)-5-phosphonatomevalonate(3-) + ADP + proton  (cytosol)
   Genes: WP_001219270.1 or SEEM867_RS17580
   MetaNetX MNXR3507

Genes: WP_000137620.1, WP_000918457.1, SEEM867_RS03170, SEEM867_RS07575, WP_000133996.1, WP_001219270.1, SEEM867_RS17580

Subsystem: Squalene and cholesterol synthesis